Exchange and demand reactions in Lactiplantibacillus plantarum
Subsystem of Lactobacillus plantarum strain SRCM102022 (Tjmoutinho/Lactobacillus), a genome-scale metabolic model of Lactiplantibacillus plantarum. It holds 102 reactions.

Boundary reactions, extracellular, both ways: H+; L-methionine R-oxide; Pb; Glycine; L-alanylglycine; ala-L-Thr-L; ala-L-glu-L; Salicin; Cd2+; GLUM; D-Fructose; Glycerol-3-phosphate; H2O; L-Glutamate; Na+; Cu2+; L-Arabinose; D-Mannitol; Cys-Gly; GLCN; NH3; Fe2+; Maltose; Glycerol; Gly-Met; Phosphate; L-Methionine; Choline sulfate; Zn2+; Choline; ala-L-asp-L; Sucrose; Dulcose; Gly-Phe; D-Serine; L-Serine; Xylose; Ferrichrome; D-Methionine; N-Acetyl-D-glucosamine; Butyro-betaine; Gly-Cys; Ursin; XAN; Gly-Gln; Allantoin; Riboflavin; Sorbitol; D-Alanine; Galactose; L-Malate; 2-Oxoglutarate; Cytosine; Mg; D-Mannose; Thiamin; L-Lactate; L-Lysine; BET; Gly-Tyr; fe3; Mn2+; Co2+; ARSENOBETAINE; L-Methionine S-oxide; Hg2+; Ala-Leu; gly-asp-L; D-Glucose; TRHL; D-Ribose; HYXN; crotonobetaine; gly-pro-L; Gly-Leu; BIOT; O2; gly-glu-L; Ala-Gln; Uracil; L-Glutamine; met-L-ala-L; gly-asn-L; K+; Ala-His; CELB; L-Inositol; CO2; Heme; Spermidine; Sulfate; Menaquinone 7; ocdca; Ca2+; L-Isoleucine; Folate; Lanosterol; Nicotinamide ribonucleotide; Cl-; L-Valine; PAN.

Boundary reactions, cytosol, both ways: Biomass.